AGORA2 Staphylococcus aureus subsp aureus IS 105: Cholesterol metabolism
Organism: Staphylococcus aureus subsp aureus IS 105
6 reactions and 5 genes.

1. Dimethylallyltranstransferase, EC 2.5.1.1
   Dimethylallyl diphosphate + Isopentenyl diphosphate → Geranyl diphosphate + Diphosphate  (cytosol)
   Genes: unknown genes and IS105_RS12405 and unknown gene

2. Geranyltranstransferase, EC 2.5.1.10
   Geranyl diphosphate + Isopentenyl diphosphate → Farnesyl diphosphate + Diphosphate  (cytosol)
   Genes: unknown genes and IS105_RS12405 and unknown gene

3. farnesyl-diphosphate:farnesyl-diphosphate farnesyltransferase (4,4-diapophytoene forming)
   2 Farnesyl diphosphate → Dehydrosqualene + 2 Diphosphate  (cytosol)
   Genes: IS105_RS05015

4. Farnesyltranstransferase, EC 2.5.1.29
   Farnesyl diphosphate + Isopentenyl diphosphate → 2-trans,6-trans,10-trans-geranylgeranyl diphosphate(3-) + Diphosphate  (cytosol)
   Genes: IS105_RS17215 or IS105_RS17205

5. Farnesyltranstransferase (Trans, Trans, Cis-Geranylgeranyl Diphosphate-Generating), EC 2.5.1.-
   Farnesyl diphosphate + Isopentenyl diphosphate → Diphosphate + trans,trans,cis-Geranylgeranyl diphosphate  (cytosol)
   Genes: IS105_RS11830

6. (R)-Mevalonate:NADP+ Oxidoreductase (Coa Acylating), EC 1.1.1.34
   Coenzyme A + (R)-mevalonate + 2 Nicotinamide adenine dinucleotide phosphate ⇌ 2 proton + Hydroxymethylglutaryl-CoA + 2 Nicotinamide adenine dinucleotide phosphate - reduced  (cytosol)